Glycerophospholipid metabolism - Pseudomonas putida S16
KEGG pathway ppt00564
Organism: Pseudomonas putida S16 (Prokaryotes > Bacteria > other Gammaproteobacteria > Pseudomonas)
Derived from the reference map by orthology, which does not show that the pathway is active here.
Class: Metabolism > Lipid metabolism

Phosphatidylethanolamine (PE) biosynthesis, PA => PS => PE (module M00093, complete in this genome):
(1) Phosphatidate => CDP-diacylglycerol. CTP + Phosphatidate <=> Diphosphate + CDP-diacylglycerol (R01799, EC 2.7.7.41). Catalysed by phosphatidate cytidylyltransferase: PPS_1191, PPS_4500.
(2) CDP-diacylglycerol => Phosphatidylserine. CDP-diacylglycerol + L-Serine <=> CMP + Phosphatidylserine (R01800, EC 2.7.8.8). Catalysed by CDP-diacylglycerol---serine O-phosphatidyltransferase: PPS_3171; CDP-diacylglycerol---serine O-phosphatidyltransferase: PPS_4520.
(3) Phosphatidylserine => Phosphatidylethanolamine. Phosphatidylserine <=> Phosphatidylethanolamine + CO2 (R02055, EC 4.1.1.65). Catalysed by phosphatidylserine decarboxylase: PPS_4751.

Further reactions:
  1,2-Diacyl-sn-glycerol => Phosphatidate. ATP + 1,2-Diacyl-sn-glycerol <=> ADP + Phosphatidate (R02240, EC 2.7.1.107). Catalysed by diacylglycerol kinase (ATP): PPS_1288.
  sn-Glycero-3-phosphocholine => sn-Glycerol 3-phosphate + Choline. sn-Glycero-3-phosphocholine + H2O <=> Choline + sn-Glycerol 3-phosphate (R01030, EC 3.1.4.46). Catalysed by glycerophosphoryl diester phosphodiesterase: PPS_1719.
  sn-Glycerol 3-phosphate <=> Glycerone phosphate. sn-Glycerol 3-phosphate + NAD+ <=> Glycerone phosphate + NADH + H+ (R00842, EC 1.1.1.94). Catalysed by glycerol-3-phosphate dehydrogenase (NAD(P)+): PPS_3569.
  1-Acyl-sn-glycerol 3-phosphate => Phosphatidate. Phosphatidate + CoA <=> 1-Acyl-sn-glycerol 3-phosphate + Acyl-CoA (R02241, EC 2.3.1.51). Catalysed by 1-acyl-sn-glycerol-3-phosphate acyltransferase: PPS_0021, PPS_1485.
  sn-Glycerol 3-phosphate <=> Glycerone phosphate. sn-Glycerol 3-phosphate + NADP+ <=> Glycerone phosphate + NADPH + H+ (R00844, EC 1.1.1.94). Catalysed by glycerol-3-phosphate dehydrogenase (NAD(P)+): PPS_3569.
  sn-Glycerol 3-phosphate <=> Glycerone phosphate. sn-Glycerol 3-phosphate + FAD <=> Glycerone phosphate + FADH2 (R00848, EC 1.1.5.3). Catalysed by glycerol-3-phosphate dehydrogenase: PPS_4182.
  sn-Glycerol 3-phosphate => 1-Acyl-sn-glycerol 3-phosphate. sn-Glycerol 3-phosphate + Acyl-CoA <=> 1-Acyl-sn-glycerol 3-phosphate + CoA (R00851, EC 2.3.1.15). Catalysed by glycerol-3-phosphate O-acyltransferase: PPS_1171.
  sn-Glycerol 3-phosphate => 1-Acyl-sn-glycerol 3-phosphate. Acyl phosphate + sn-Glycerol 3-phosphate <=> 1-Acyl-sn-glycerol 3-phosphate + Orthophosphate (R12241, EC 2.3.1.275). Catalysed by acyl phosphate:glycerol-3-phosphate acyltransferase: PPS_0387.
  Ethanolamine <=> Acetaldehyde. Ethanolamine <=> Acetaldehyde + Ammonia (R00749, EC 4.3.1.7). Catalysed by ethanolamine ammonia-lyase large subunit: PPS_0539; ethanolamine ammonia-lyase small subunit: PPS_0538.
  sn-Glycero-3-phosphoethanolamine => Ethanolamine + sn-Glycerol 3-phosphate. sn-Glycero-3-phosphoethanolamine + H2O <=> Ethanolamine + sn-Glycerol 3-phosphate (R01470, EC 3.1.4.46). Catalysed by glycerophosphoryl diester phosphodiesterase: PPS_1719.
  CDP-diacylglycerol => Phosphatidylglycerophosphate. CDP-diacylglycerol + sn-Glycerol 3-phosphate <=> CMP + Phosphatidylglycerophosphate (R01801, EC 2.7.8.5). Catalysed by CDP-diacylglycerol---glycerol-3-phosphate 3-phosphatidyltransferase: PPS_3494.
  Phosphatidylglycerophosphate => Phosphatidylglycerol. Phosphatidylglycerophosphate + H2O <=> Phosphatidylglycerol + Orthophosphate (R02029, EC 3.1.3.27). Catalysed by phosphatidylglycerophosphatase A: PPS_0517.
  Phosphatidylglycerol => Cardiolipin. 2 Phosphatidylglycerol <=> Cardiolipin + Glycerol (R07390, EC 2.7.8.-). Catalysed by cardiolipin synthase A/B: PPS_2710, PPS_4300, PPS_5213.
  Phosphatidylglycerol => Cardiolipin. Phosphatidylglycerol + Phosphatidylethanolamine <=> Cardiolipin + Ethanolamine (R11062, EC 2.7.8.-). Catalysed by cardiolipin synthase C: PPS_5128.

Compounds on the reference map, across all species:
Acyl-CoA; L-Serine; Acetaldehyde; sn-Glycerol 3-phosphate; Glycerone phosphate; Choline; Phosphatidylcholine; Ethanolamine; CDP-diacylglycerol; CDP-choline; Phosphatidylglycerol; Ethanolamine phosphate; Phosphatidylethanolamine; Phosphatidate; CDP-glycerol; CDP-ethanolamine; Choline phosphate; sn-Glycerol 1-phosphate; 1,2-Diacyl-sn-glycerol; sn-Glycero-3-phosphocholine; 1-Acyl-sn-glycerol 3-phosphate; 1-Phosphatidyl-D-myo-inositol; N-Methylethanolamine phosphate; sn-Glycero-3-phosphoethanolamine; Phosphatidyl-N-methylethanolamine; Acetylcholine; Phosphatidylserine; Acylglycerone phosphate; 1-Acylglycerophosphoinositol; L-Serine-phosphoethanolamine; Phosphatidylglycerophosphate; 2-Acyl-sn-glycerol 3-phosphate; 1-Acyl-sn-glycero-3-phosphocholine; 2-Acyl-sn-glycero-3-phosphocholine; Phosphatidyl-N-dimethylethanolamine; 1-Acyl-sn-glycero-3-phosphoethanolamine; 3-(O-Geranylgeranyl)-sn-glycerol 1-phosphate; 2,3-Bis-(O-geranylgeranyl)-sn-glycerol 1-phosphate; 2-Acyl-sn-glycero-3-phosphoethanolamine; 2-Acyl-sn-glycero-3-phosphoserine; Aminoacyl-phosphatidylglycerol; Cardiolipin; Triethanolamine; Diethanolamine; Phosphodimethylethanolamine; CDP-2,3-bis-(O-geranylgeranyl)-sn-glycerol; 1-Acyl-sn-glycero-3-phosphoserine; 1-Acyl-sn-glycero-3-phosphoglycerol; Monolysocardiolipin; Diacylglycerylhomoserine; Diacylglyceryl-N,N,N-trimethylhomoserine; 2,3-Bis-(O-geranylgeranyl)-sn-glycero-1-phospho-L-serine; 2,3-Bis-(O-phytanyl)-sn-glycerol 1-phosphate; Heptaprenylglyceryl phosphate; Heptaprenylglycerol; Diacetylheptaprenylglycerol

Modules complete in this genome:
  Phosphatidylethanolamine (PE) biosynthesis, PA => PS => PE (M00093)

Related pathways:
  Glycolysis / Gluconeogenesis; Glycine, serine and threonine metabolism; Glycerolipid metabolism; Inositol phosphate metabolism; Ether lipid metabolism; Pyruvate metabolism
